# Teichoic acid biosynthesis - Staphylococcus aureus Bmb9393 (MRSA)
KEGG pathway saur00552
Organism: Staphylococcus aureus Bmb9393 (MRSA) (Prokaryotes > Bacteria > Bacilli > Staphylococcus)
The steps and any description are KEGG's general ones. This genome's genes are matched to them by orthology.
Class: Metabolism > Glycan biosynthesis and metabolism

Reactions:
  di-trans,poly-cis-Undecaprenyl diphosphate => di-trans,poly-cis-Undecaprenyl phosphate. di-trans,poly-cis-Undecaprenyl diphosphate + H2O <=> di-trans,poly-cis-Undecaprenyl phosphate + Orthophosphate (R05627, EC 3.6.1.27). Catalysed by undecaprenyl-diphosphatase: uppP (SABB_00730).
  UDP-N-acetyl-D-glucosamine + di-trans,poly-cis-Undecaprenyl phosphate => beta-GlcNAc-P-undecaprenol. UDP-N-acetyl-D-glucosamine + di-trans,poly-cis-Undecaprenyl phosphate <=> UDP + beta-GlcNAc-P-undecaprenol (R12808). Catalysed by lipoteichoic acid polyisoprenyl-phosphate beta-N-acetylglucosaminyltransferase: SABB_00753.
  beta-GlcNAc-P-undecaprenol + Polyglycerolphosphate lipoteichoic acid => (DAG)1 (Glc)2 (GlcNAc)1 (Gro)2 (*)1 (P)2. n beta-GlcNAc-P-undecaprenol + Polyglycerolphosphate lipoteichoic acid <=> n di-trans,poly-cis-Undecaprenyl phosphate + G13185 (R12811). Catalysed by lipoteichoic acid glycosylation protein: SABB_06139.
  D-Alanine + (DAG)1 (Glc)2 (GlcNAc)1 (Gro)2 (*)1 (P)2 => (Ala)1 (DAG)1 (Glc)2 (GlcNAc)1 (Gro)2 (*)1 (P)2. ATP + D-Alanine + G13185 <=> AMP + Diphosphate + G13186 (R12812, EC 6.1.1.13). Catalysed by D-alanine--poly(phosphoribitol) ligase subunit 1: dltA (SABB_00901); membrane protein involved in D-alanine export: dltB (SABB_00902); D-alanine transfer protein: SABB_00904; D-alanine--poly(phosphoribitol) ligase subunit 2: dltC (SABB_00903).
  D-Alanine + (DAG)1 (Gal)2 (Glc)1 (Gro)2 (*)1 (P)2 => (Ala)1 (DAG)1 (Gal)2 (Glc)1 (Gro)2 (*)1 (P)2. ATP + D-Alanine + G13192 <=> AMP + Diphosphate + G13193 (R12904, EC 6.1.1.13). Catalysed by D-alanine--poly(phosphoribitol) ligase subunit 1: dltA; membrane protein involved in D-alanine export: dltB; D-alanine transfer protein: SABB_00904; D-alanine--poly(phosphoribitol) ligase subunit 2: dltC.
  UDP-N-acetyl-D-glucosamine + di-trans,poly-cis-Undecaprenyl phosphate => N-Acetyl-alpha-D-glucosaminyl-diphospho-ditrans,octacis-undecaprenol. UDP-N-acetyl-D-glucosamine + di-trans,poly-cis-Undecaprenyl phosphate <=> N-Acetyl-alpha-D-glucosaminyl-diphospho-ditrans,octacis-undecaprenol + UMP (R12859, EC 2.7.8.33). Catalysed by UDP-GlcNAc:undecaprenyl-phosphate/decaprenyl-phosphate GlcNAc-1-phosphate transferase: tagO (SABB_00797).
  N-Acetyl-alpha-D-glucosaminyl-diphospho-ditrans,octacis-undecaprenol + UDP-N-acetyl-D-mannosamine => N-Acetyl-beta-D-mannosaminyl-(1->4)-N-acetyl-alpha-D-glucosaminyl-diphospho-ditrans,octacis-undecaprenol. UDP-N-acetyl-D-mannosamine + N-Acetyl-alpha-D-glucosaminyl-diphospho-ditrans,octacis-undecaprenol <=> N-Acetyl-beta-D-mannosaminyl-(1->4)-N-acetyl-alpha-D-glucosaminyl-diphospho-ditrans,octacis-undecaprenol + UDP (R06129, EC 2.4.1.187). Catalysed by N-acetylglucosaminyldiphosphoundecaprenol N-acetyl-beta-D-mannosaminyltransferase: tagA (SABB_00684).
  N-Acetyl-beta-D-mannosaminyl-(1->4)-N-acetyl-alpha-D-glucosaminyl-diphospho-ditrans,octacis-undecaprenol + CDP-glycerol => 4-O-[(2R)-1-Glycerophospho]-N-acetyl-beta-D-mannosaminyl-(1->4)-N-acetyl-alpha-D-glucosaminyl-diphospho-ditrans,octacis-undecaprenol. CDP-glycerol + N-Acetyl-beta-D-mannosaminyl-(1->4)-N-acetyl-alpha-D-glucosaminyl-diphospho-ditrans,octacis-undecaprenol <=> CMP + 4-O-[(2R)-1-Glycerophospho]-N-acetyl-beta-D-mannosaminyl-(1->4)-N-acetyl-alpha-D-glucosaminyl-diphospho-ditrans,octacis-undecaprenol (R12860, EC 2.7.8.44). Catalysed by teichoic acid glycerol-phosphate primase: SABB_06074.
  PolyGroP-WTA + UDP-D-glucose => alpha-Glycosylated WTA. n UDP-D-glucose + PolyGroP-WTA <=> n UDP + alpha-Glycosylated WTA (R12862, EC 2.4.1.52). Catalysed by poly(glycerol-phosphate) alpha-glucosyltransferase: SABB_00615, SABB_00616.
  D-Alanine + alpha-Glycosylated WTA => (Ala)1 (Glc)1 (GlcNAc)1 (Gro)2 (ManNAc)1 (*)1 (P)2 (PP-Und)1. ATP + D-Alanine + alpha-Glycosylated WTA <=> AMP + Diphosphate + G13180 (R12863, EC 6.1.1.13). Catalysed by D-alanine--poly(phosphoribitol) ligase subunit 1: dltA; membrane protein involved in D-alanine export: dltB; D-alanine transfer protein: SABB_00904; D-alanine--poly(phosphoribitol) ligase subunit 2: dltC.
  CDP-ribitol + Und-PP-GlcNAc-ManNAc-GroP-RboP => PolyRboP-WTA. n CDP-ribitol + Und-PP-GlcNAc-ManNAc-GroP-RboP <=> n CMP + PolyRboP-WTA (R12865, EC 2.7.8.47). Catalysed by CDP-ribitol ribitolphosphotransferase / teichoic acid ribitol-phosphate polymerase: SABB_01595, SABB_01600.
  D-Alanine + beta-Glycosylated WTA => (Ala)1 (Glc)1 (GlcNAc)1 (Gro)1 (ManNAc)1 (Rib-ol)2 (*)1 (P)3 (PP-Und)1. ATP + D-Alanine + beta-Glycosylated WTA <=> AMP + Diphosphate + G13171 (R12867, EC 6.1.1.13). Catalysed by D-alanine--poly(phosphoribitol) ligase subunit 1: dltA; membrane protein involved in D-alanine export: dltB; D-alanine transfer protein: SABB_00904; D-alanine--poly(phosphoribitol) ligase subunit 2: dltC.
  CDP-glycerol + 4-O-[(2R)-1-Glycerophospho]-N-acetyl-beta-D-mannosaminyl-(1->4)-N-acetyl-alpha-D-glucosaminyl-diphospho-ditrans,octacis-undecaprenol => (GlcNAc)1 (Gro)2 (ManNAc)1 (P)2 (PP-Und)1. CDP-glycerol + 4-O-[(2R)-1-Glycerophospho]-N-acetyl-beta-D-mannosaminyl-(1->4)-N-acetyl-alpha-D-glucosaminyl-diphospho-ditrans,octacis-undecaprenol <=> CMP + G13172 (R12868, EC 2.7.8.45). Catalysed by teichoic acid glycerol-phosphate transferase: tagF (SABB_01598).
  (GlcNAc)1 (Gro)2 (ManNAc)1 (P)2 (PP-Und)1 + CDP-ribitol => (GlcNAc)1 (Gro)2 (ManNAc)1 (Rib-ol)1 (*)1 (P)3 (PP-Und)1. n CDP-ribitol + G13172 <=> n CMP + G13173 (R12869, EC 2.7.8.14). Catalysed by CDP-ribitol ribitolphosphotransferase / teichoic acid ribitol-phosphate polymerase: SABB_01595, SABB_01600.
  (GlcNAc)1 (Gro)2 (ManNAc)1 (Rib-ol)1 (*)1 (P)3 (PP-Und)1 + UDP-N-acetyl-D-glucosamine => alpha-O-GlcNAcylated WTA. n UDP-N-acetyl-D-glucosamine + G13173 <=> n UDP + alpha-O-GlcNAcylated WTA (R12870, EC 2.4.1.70). Catalysed by poly(ribitol-phosphate) alpha-N-acetylglucosaminyltransferase: SABB_01002.
  D-Alanine + alpha-O-GlcNAcylated WTA => (Ala)1 (GlcNAc)2 (Gro)2 (ManNAc)1 (Rib-ol)1 (*)1 (P)3 (PP-Und)1. ATP + D-Alanine + alpha-O-GlcNAcylated WTA <=> AMP + Diphosphate + G13175 (R12871, EC 6.1.1.13). Catalysed by D-alanine--poly(phosphoribitol) ligase subunit 1: dltA; membrane protein involved in D-alanine export: dltB; D-alanine transfer protein: SABB_00904; D-alanine--poly(phosphoribitol) ligase subunit 2: dltC.
  (GlcNAc)1 (Gro)2 (ManNAc)1 (Rib-ol)1 (*)1 (P)3 (PP-Und)1 + UDP-N-acetyl-D-glucosamine => beta-O-GlcNAcylated WTA. n UDP-N-acetyl-D-glucosamine + G13173 <=> n UDP + beta-O-GlcNAcylated WTA (R12872, EC 2.4.1.355). Catalysed by poly(ribitol-phosphate) beta-N-acetylglucosaminyltransferase: SABB_01594.
  D-Alanine + beta-O-GlcNAcylated WTA => (Ala)1 (GlcNAc)2 (Gro)2 (ManNAc)1 (Rib-ol)1 (*)1 (P)3 (PP-Und)1. ATP + D-Alanine + beta-O-GlcNAcylated WTA <=> AMP + Diphosphate + G13177 (R12873, EC 6.1.1.13). Catalysed by D-alanine--poly(phosphoribitol) ligase subunit 1: dltA; membrane protein involved in D-alanine export: dltB; D-alanine transfer protein: SABB_00904; D-alanine--poly(phosphoribitol) ligase subunit 2: dltC.
  D-Alanine + (GlcNAc)2 (Gro)2 (ManNAc)1 (Rib-ol)1 (*)1 (P)3 (PP-Und)1 => (Ala)1 (GlcNAc)2 (Gro)2 (ManNAc)1 (Rib-ol)1 (*)1 (P)3 (PP-Und)1. ATP + D-Alanine + G13178 <=> AMP + Diphosphate + G13179 (R12875, EC 6.1.1.13). Catalysed by D-alanine--poly(phosphoribitol) ligase subunit 1: dltA; membrane protein involved in D-alanine export: dltB; D-alanine transfer protein: SABB_00904; D-alanine--poly(phosphoribitol) ligase subunit 2: dltC.
  UDP-N-acetyl-alpha-D-glucosamine => UDP-2-acetamido-4-dehydro-2,6-dideoxyglucose. UDP-N-acetyl-alpha-D-glucosamine <=> UDP-2-acetamido-4-dehydro-2,6-dideoxyglucose + H2O (R10266, EC 4.2.1.135). Catalysed by UDP-N-acetylglucosamine 4,6-dehydratase: SABB_06015.
  UDP-D-glucose + 1,2-Diacyl-sn-glycerol => beta-Glc-DAG. UDP-D-glucose + 1,2-Diacyl-sn-glycerol <=> UDP + beta-Glc-DAG (R12898, EC 2.4.1.315). Catalysed by processive 1,2-diacylglycerol beta-glucosyltransferase: ugtP (SABB_00985).
  UDP-D-glucose + beta-Glc-DAG => Glc2-DAG. UDP-D-glucose + beta-Glc-DAG <=> UDP + Glc2-DAG (R12899, EC 2.4.1.315). Catalysed by processive 1,2-diacylglycerol beta-glucosyltransferase: ugtP.
  Phosphatidylglycerol + Glc2-DAG => GroP-Glc2DAG. Phosphatidylglycerol + Glc2-DAG <=> 1,2-Diacyl-sn-glycerol + GroP-Glc2DAG (R12900, EC 2.7.8.20). Catalysed by lipoteichoic acid synthase: ltaS (SABB_00769).
  Phosphatidylglycerol + GroP-Glc2DAG => Polyglycerolphosphate lipoteichoic acid. n Phosphatidylglycerol + GroP-Glc2DAG <=> n 1,2-Diacyl-sn-glycerol + Polyglycerolphosphate lipoteichoic acid (R12901). Catalysed by lipoteichoic acid synthase: ltaS.
  Phosphatidylglycerol + GroP-Gal-Glc-DAG => Polyglycerolphosphate lipoteichoic acid. n Phosphatidylglycerol + GroP-Gal-Glc-DAG <=> n 1,2-Diacyl-sn-glycerol + Polyglycerolphosphate lipoteichoic acid (R12813). Catalysed by lipoteichoic acid synthase: ltaS.

Other genes on the map:
  msrR (SABB_00149): Regulatory protein msrR [K01005; EC 2.7.8.-]
  SABB_02945: putative transcriptional regulator [K01005; EC 2.7.8.-]
  SABB_06290: transcriptional regulator, putative [K01005; EC 2.7.8.-]
